Exchange and demand reactions in Fusobacterium necrophorum subsp. funduliforme
Subsystem of 143387.63 (emmamglass/PATHGENN), a genome-scale metabolic model of Fusobacterium necrophorum subsp. funduliforme. It holds 42 reactions.

Boundary reactions, extracellular, both ways: L-Cysteine; Riboflavin; Nicotinamide; L-Arginine; Na+; BIOT; Phosphate; L-Lysine; L-Valine; Folate; K+; Pyridoxol; Mg; PAN; L-Tyrosine; L-Alanine; L-Leucine; Cl-; Co2+; L-Proline; L-Methionine; L-Isoleucine; Fe2+; HYXN; L-Tryptophan; Ca2+; Mn2+; L-Histidine; L-Asparagine; L-Aspartate; L-Glutamine; L-Glutamate; Glycine; L-Phenylalanine; L-Serine; L-Threonine; D-Glucose.
Boundary reactions, cytosol, leaves the system: Biomass.
Boundary reactions, cytosol, both ways: Sulfate; N2; H2CO3; Citrate.